AGORA2 Campylobacter jejuni subsp jejuni 6399: N-glycan degradation
Organism: Campylobacter jejuni subsp jejuni 6399
4 reactions and 4 genes.

reaction | equation | compartment | EC | gene rule | PMID
AAGAAH: 1-beta-Aspartyl-N-acetyl-D-glucosaminylamine L-asparaginohydrolase | N4-(Acetyl-Beta-D-Glucosaminyl)Asparagine + Water <-> N-acetyl-D-glucosamine + L-asparagine | cytosol | - | WP_002853175.1 | -
ANANBGANANT: CMP-N-acetylneuraminate:alpha-N-acetylneuraminyl-2,3-beta-D-galactoside alpha-2,8-N-acetylneuraminyltransferase | CMP-N-acetyl-beta-neuraminate(2-) + alpha-N-acetylneuraminosyl-(2->3)-beta-D-galactosyl-(1->4)-beta-D-glucosylceramide(1-) <-> CMP + GD3 + proton | cytosol | - | CJMHH3_RS02445 | -
ANANGAANT: CMP-N-acetylneuraminate:alpha-N-acetylneuraminyl-2,3-beta-D-galactoside alpha-2,8-N-acetylneuraminyltransferase | alpha-N-Acetylneuraminyl-2,3-beta-D-galactosyl-R + CMP-N-acetyl-beta-neuraminate(2-) <-> alpha-N-Acetylneuraminyl-2,8-alpha-N-acetylneuraminyl-2,3-beta-D- galactosyl-R + CMP + proton | cytosol | - | CJMHH3_RS02445 | -
GALGGT: UDP-alpha-D-galactose:D-galactosyl-(1->4)-beta-D-glucosyl-R 3-beta-galactosyltransferase | D-Galactosyl-1,4-beta-D-glucosyl-R + UDP-D-galactose(2-) <-> D-Galactosyl-1,3-beta-D-galactosyl-1,4-beta-D-glucosyl-R + proton + UDP | cytosol | - | CJMHH3_RS01900 or WP_002858730.1 | -